Shewanella_baltica_S4_bc04__testmultiplegenomes_RAST_fbamodel_SEED_model (TheMEMOLab/SalmonMicrobialGenomeAtlas_SMGA): Lysine degradation
Organism: Shewanella baltica
4 reactions and 3 genes.
The model file names no subsystems; reactions are grouped by the subsystem or pathway that their identifiers have in BiGG, VMH, KEGG or MetaCyc, so a group may be only a fragment of its pathway.

1. Butanoyl-CoA:(acceptor) 2,3-oxidoreductase (rxn00868_c0), EC 1.3.1.44, 1.3.8.1
   NADH + H+ + Crotonyl-CoA => NAD + Butyryl-CoA  (cytosol_0)
   Genes: Shewanella_baltica_S4_bc04__testmultiplegenomes.RAST.CDS.3731

2. L-lysine,NADPH:oxygen oxidoreductase (6-hydroxylating) (rxn00311_c0), EC 1.14.13.59
   NADPH + O2 + L-Lysine => H2O + NADP + N6-Hydroxy-L-lysine  (cytosol_0)
   Genes: Shewanella_baltica_S4_bc04__testmultiplegenomes.RAST.CDS.2179

3. Acetyl-CoA:N6-hydroxy-L-lysine 6-acetyltransferase (rxn02266_c0), EC 2.3.1.102
   Acetyl-CoA + N6-Hydroxy-L-lysine => CoA + N6-Acetyl-N6-hydroxylysine  (cytosol_0)
   Genes: Shewanella_baltica_S4_bc04__testmultiplegenomes.RAST.CDS.2178

4. 6-Amino-2-oxohexanoate cyclation (rxn02916_c0)
   2-Oxo-6-aminocaproate => H2O + H+ + delta1-Piperideine-2-carboxylate  (cytosol_0)
   Genes: unknown gene